One subsystem of G3M19 (sirno/niche_expansion_data), a genome-scale metabolic model of an organism or community that the file does not name: 13 reactions and 20 genes.
The model file names no subsystems; reactions are grouped by the subsystem or pathway that their identifiers have in BiGG, VMH, KEGG or MetaCyc, so a group may be only a fragment of its pathway.

- 7,8-Dihydrofolate + NADP+ ⇌ NADPH + Folate in the cytosol. Dihydrofolate reductase, encoded by SEED_fig_6666666_304746_peg_3338.
- Glycolaldehyde + H2O + NAD+ → Glycolate + 2 H+ + NADH in the cytosol. Glycolaldehyde dehydrogenase (EC 1.2.1.21), encoded by SEED_fig_6666666_304746_peg_3729 or SEED_fig_6666666_304746_peg_597.
- ATP + 2 Amino 4 hydroxy 6 hydroxymethyl 7 8 dihydropteridine → AMP + H+ + 2 Amino 4 hydroxy 6 hydroxymethyl 7 8 dihydropteridine diphosphate C7H8N5O8P2 in the cytosol. 2-amino-4-hydroxy-6-hydroxymethyldihydropteridine diphosphokinase, encoded by SEED_fig_6666666_304746_peg_1482.
- 4-Aminobenzoate + 2 Amino 4 hydroxy 6 hydroxymethyl 7 8 dihydropteridine diphosphate C7H8N5O8P2 → Dihydropteroate + Diphosphate in the cytosol. Dihydropteroate synthase (EC 2.5.1.15), encoded by SEED_fig_6666666_304746_peg_1482 or SEED_fig_6666666_304746_peg_3442.
- 5-Formyltetrahydrofolate + H+ → H2O + 5,10-Methenyltetrahydrofolate in the cytosol. Aminomethyltransferase (EC 2.1.2.10), encoded by SEED_fig_6666666_304746_peg_182 or SEED_fig_6666666_304746_peg_3632.
- H2O + 5,10-Methenyltetrahydrofolate ⇌ 10-Formyltetrahydrofolate + H+ in the cytosol. Methenyltetrahydrofolate cyclohydrolase (EC 3.5.4.9), encoded by SEED_fig_6666666_304746_peg_1181 or SEED_fig_6666666_304746_peg_169 or SEED_fig_6666666_304746_peg_2963.
- 10-Formyltetrahydrofolate + H2O → Formate + H+ + 5,6,7,8-Tetrahydrofolate in the cytosol. Formyltetrahydrofolate deformylase (EC 3.5.1.10), encoded by SEED_fig_6666666_304746_peg_2721 or SEED_fig_6666666_304746_peg_2962.
- Glycine + NAD+ + 5,6,7,8-Tetrahydrofolate → CO2 + 5,10-Methylenetetrahydrofolate + NADH + Ammonium in the cytosol. Glycine Cleavage System (EC 2.1.2.10), encoded by SEED_fig_6666666_304746_peg_2030 or (SEED_fig_6666666_304746_peg_1293 and SEED_fig_6666666_304746_peg_2976) or (SEED_fig_6666666_304746_peg_182 and SEED_fig_6666666_304746_peg_2030) or (SEED_fig_6666666_304746_peg_2029 and SEED_fig_6666666_304746_peg_2030) or (SEED_fig_6666666_304746_peg_182 and SEED_fig_6666666_304746_peg_2029 and SEED_fig_6666666_304746_peg_2030) or (SEED_fig_6666666_304746_peg_2028 and SEED_fig_6666666_304746_peg_2030 and SEED_fig_6666666_304746_peg_2658) or (SEED_fig_6666666_304746_peg_2029 and SEED_fig_6666666_304746_peg_2030 and SEED_fig_6666666_304746_peg_2658).
- 5,10-Methylenetetrahydrofolate + NADP+ ⇌ 5,10-Methenyltetrahydrofolate + NADPH in the cytosol. Methylenetetrahydrofolate dehydrogenase (NADP) (EC 1.5.1.5), encoded by SEED_fig_6666666_304746_peg_1181 or SEED_fig_6666666_304746_peg_169 or SEED_fig_6666666_304746_peg_2963.
- H2O + 5,10-Methenyltetrahydrofolate → 5-Formyltetrahydrofolate + H+ in the cytosol. Tetrahydrofolate aminomethyltransferase (EC 2.1.2.10), encoded by SEED_fig_6666666_304746_peg_3381.
- 5-Formyltetrahydrofolate + ATP → ADP + 5,10-Methenyltetrahydrofolate + Phosphate in the cytosol. 5 formethyltetrahydrofolate cyclo ligase (EC 6.3.3.2), encoded by SEED_fig_6666666_304746_peg_3632.
- 2 H+ + 5,10-Methylenetetrahydrofolate + NADH → 5-Methyltetrahydrofolate + NAD+ in the cytosol. 5,10-methylenetetrahydrofolate reductase (NADH) (EC 1.5.1.20), encoded by SEED_fig_6666666_304746_peg_3304.
- H+ + 5,10-Methylenetetrahydrofolate + NADH → 5-Methyltetrahydrofolate + NAD+ in the cytosol. 5,10-methylenetetrahydrofolate reductase (NADH) (EC 1.5.1.20), encoded by SEED_fig_6666666_304746_peg_3304.

Subsystem: Folate Metabolism